Path2Models BMID000000140789: Purine metabolism
Organism: Cyanothece sp. (strain ATCC 51142)
78 reactions and 68 genes.
The model assigns no subsystems; reactions are grouped by the KEGG pathway of their KEGG reaction, so a group may be only a fragment of its pathway. Arrows are two-way because the pipeline did not curate directions.

1. ATP:pyruvate 2-O-phosphotransferase (MNXR4545_i), EC 2.7.1.40
   pyruvate + ATP ⇌ H(+) + ADP + phosphoenolpyruvate  (intracellular)
   Genes: cce_0701 or cce_1604 or cce_3420 or cce_5177 or cce_0688 or cce_1632 or cce_2775 or cce_4692

2. GTP:pyruvate 2-O-phosphotransferase (MNXR59149_i), EC 2.7.1.40
   H(+) + pyruvate + GTP ⇌ H(+) + GDP(2-) + phosphoenolpyruvate  (intracellular)
   Genes: cce_0701 or cce_1604 or cce_3420 or cce_5177 or cce_0688

3. 2'-Deoxyguanosine 5'-diphosphate:oxidized-thioredoxin 2'-oxidoreductase (MNXR55888_i), EC 1.17.4.1
   thioredoxin + GDP(2-) ⇌ thioredoxin disulfide + H2O + dGDP  (intracellular)
   Genes: cce_1354 or cce_1640 or cce_4877

4. ATP:dGMP phosphotransferase (MNXR55214_i), EC 2.7.4.12, 2.7.4.8
   dGDP + ADP ⇌ ATP + dGMP(2-)  (intracellular)
   Genes: cce_4591

5. 2'-Deoxyguanosine 5'-monophosphate phosphohydrolase (MNXR3881_i), EC 3.1.3.2, 3.1.3.31, 3.1.3.5, 3.1.3.6, 3.6.1.11
   H2O + dGMP(2-) ⇌ 2'-deoxyguanosine + phosphate  (intracellular)
   Genes: cce_1570 or cce_2598

6. ATP:deoxyguanosine 5'-phosphotransferase (MNXR1527_i), EC 2.7.1.113, 2.7.1.74
   H(+) + dGMP(2-) + ADP ⇌ ATP + 2'-deoxyguanosine  (intracellular)
   Genes: cce_1570 or cce_2598

7. 2'-Deoxyguanosine 5'-triphosphate diphosphohydrolase (MNXR3894_i), EC 3.5.4.25, 3.6.1.-, 3.6.1.19, 3.6.1.23, 3.6.1.55, 3.6.1.56
   H2O + dGTP(3-) ⇌ H(+) + diphosphate(3-) + dGMP(2-)  (intracellular)
   Genes: cce_1776 or cce_3883

8. 5-phosphoribosylamine:diphosphate phospho-alpha-D-ribosyltransferase (glutamate-amidating) (MNXR55597_i), EC 2.4.2.14
   H2O + L-glutamine zwitterion + 5-phosphoribosyl diphosphate ⇌ diphosphate(3-) + 5-phosphonato-D-ribosylaminium(1-) + L-glutamate  (intracellular)
   Genes: cce_1211

9. Xanthosine-5'-phosphate:L-glutamine amido-ligase (AMP-forming) (MNXR32727_i), EC 6.3.4.1, 6.3.5.2
   H2O + 5'-xanthylate(2-) + ATP + L-glutamine zwitterion ⇌ 2 H(+) + diphosphate(3-) + GMP(3-) + AMP + L-glutamate  (intracellular)
   Genes: cce_3266

10. 5'-Phosphoribosylformylglycinamide:L-glutamine amido-ligase (ADP-forming) (MNXR55855_i), EC 6.3.5.3
   H2O + ATP + L-glutamine zwitterion + N(2)-formyl-N(1)-(5-phospho-D-ribosyl)glycinamide(2-) ⇌ H(+) + 2-(Formamido)-N1-(5-prime-phosphoribosyl)acetamidine + ADP + L-glutamate + phosphate  (intracellular)
   Genes: cce_1210 or cce_2882 or cce_2883

11. 2-(Formamido)-N1-(5-phosphoribosyl)acetamidine cyclo-ligase (ADP-forming) (MNXR55853_i), EC 6.3.3.1
   H(+) + ATP + 2-(Formamido)-N1-(5-prime-phosphoribosyl)acetamidine ⇌ H(+) + 5-amino-1-(5-phosphonato-D-ribosyl)imidazol-3-ium + ADP + phosphate  (intracellular)
   Genes: cce_3957

12. 5-amino-1-(5-phospho-D-ribosyl)imidazole:carbon-dioxide ligase (ADP-forming) (MNXR590_i), EC 6.3.4.18
   2 H(+) + 5-carboxylatoamino-1-(5-O-phosphonato-D-ribosyl)imidazole(3-) + ADP + phosphate ⇌ ATP + 5-amino-1-(5-phosphonato-D-ribosyl)imidazol-3-ium + bicarbonate  (intracellular)
   Genes: cce_1273

13. Xanthosine-5'-phosphate:ammonia ligase (AMP-forming) (MNXR2788_i), EC 6.3.4.1, 6.3.5.2
   2 H(+) + diphosphate(3-) + GMP(3-) + AMP ⇌ NH4(+) + 5'-xanthylate(2-) + ATP  (intracellular)
   Genes: cce_3266

14. Deoxyadenosine aminohydrolase (MNXR1403_i), EC 3.5.4.17, 3.5.4.4
   H(+) + H2O + 2'-deoxyadenosine ⇌ NH4(+) + 2'-deoxyinosine  (intracellular)
   Genes: cce_0747 or cce_4185

15. Adenosine aminohydrolase (MNXR466_i), EC 3.5.4.4
   H(+) + H2O + adenosine ⇌ NH4(+) + inosine  (intracellular)
   Genes: cce_0747 or cce_4185

16. Inosine 5'-monophosphate phosphohydrolase (MNXR3873_i), EC 3.1.3.1, 3.1.3.31, 3.1.3.5
   inosine + phosphate ⇌ IMP(2-) + H2O  (intracellular)
   Genes: cce_1570 or cce_2598

17. IMP:L-aspartate ligase (GDP-forming) (MNXR54990_i), EC 6.3.4.4
   H(+) + IMP(2-) + L-aspartate(1-) + GTP ⇌ 2 H(+) + GDP(2-) + N(6)-(1,2-dicarboxylatoethyl)-AMP(4-) + phosphate  (intracellular)
   Genes: cce_4221

18. N6-(1,2-dicarboxyethyl)AMP AMP-lyase (fumarate-forming) (MNXR514_i), EC 4.3.2.2
   AMP + fumarate(2-) ⇌ N(6)-(1,2-dicarboxylatoethyl)-AMP(4-)  (intracellular)
   Genes: cce_3816

19. ATP:GMP phosphotransferase (MNXR55568_i), EC 2.7.4.8
   H(+) + GMP(3-) + ATP ⇌ GDP(2-) + ADP  (intracellular)
   Genes: cce_4591

20. polyribonucleotide:phosphate guanylyltransferase (MNXR59154_i), EC 2.7.7.8
   A 3'-phosphopolynucleotide + phosphate ⇌ GDP(2-) + A 3'-phosphopolynucleotide  (intracellular)
   Genes: cce_0623

21. polyribonucleotide:phosphate adenylyltransferase (MNXR59152_i), EC 2.7.7.8
   A 3'-phosphopolynucleotide + phosphate ⇌ A 3'-phosphopolynucleotide + ADP  (intracellular)
   Genes: cce_0623

22. ATP:polynucleotide adenylyltransferase (MNXR59150_i), EC 2.7.7.19, 2.7.7.48, 2.7.7.6
   ATP + A 3'-phosphopolynucleotide ⇌ diphosphate(3-) + A 3'-phosphopolynucleotide  (intracellular)
   Genes: cce_0231 or cce_3487 or cce_3488 or cce_3838 or cce_4039

23. GTP:RNA guanylyltransferase (DNA-directed) (MNXR59156_i), EC 2.7.7.48, 2.7.7.6
   A 3'-phosphopolynucleotide + GTP ⇌ diphosphate(3-) + A 3'-phosphopolynucleotide  (intracellular)
   Genes: cce_0231 or cce_3487 or cce_3488 or cce_3838 or cce_4039

24. ATP diphosphate-lyase (cyclizing; 3',5'-cyclic-AMP-forming) (MNXR485_i), EC 4.6.1.1
   ATP ⇌ diphosphate(3-) + 3',5'-cyclic AMP(1-)  (intracellular)
   Genes: cce_1934 or cce_2246

25. Deoxyadenosine 5'-triphosphate:DNA deoxynucleotidyltransferase (DNA-directed) (MNXR14582_i), EC 2.7.7.7
   diphosphate(3-) + DNA ⇌ dATP + DNA  (intracellular)
   Genes: cce_1671 or cce_1864 or cce_2255 or cce_2531 or cce_4077 or cce_4382 or cce_4723 or cce_4831 or cce_4866 or cce_4945 or cce_4946

26. ATP:dADP phosphotransferase (MNXR55765_i), EC 2.7.4.6
   ATP + dADP ⇌ dATP + ADP  (intracellular)
   Genes: cce_0688 or cce_0701 or cce_1604 or cce_3420 or cce_5177

27. dATP:pyruvate 2-O-phosphotransferase (MNXR59224_i), EC 2.7.1.40
   pyruvate + dATP ⇌ H(+) + dADP + phosphoenolpyruvate  (intracellular)
   Genes: cce_0701 or cce_1604 or cce_3420 or cce_5177 or cce_0688

28. 2'-Deoxyadenosine 5'-diphosphate:oxidized-thioredoxin 2'-oxidoreductase (MNXR55886_i), EC 1.17.4.1
   thioredoxin + ADP ⇌ thioredoxin disulfide + H2O + dADP  (intracellular)
   Genes: cce_1354 or cce_1640 or cce_4877

29. ATP:dAMP phosphotransferase (MNXR55198_i), EC 2.7.4.11, 2.7.4.3
   dADP + ADP ⇌ ATP + dAMP  (intracellular)
   Genes: cce_4034

30. 2'-Deoxyadenosine 5'-monophosphate phosphohydrolase (MNXR3879_i), EC 3.1.3.5
   H2O + dAMP ⇌ 2'-deoxyadenosine + phosphate  (intracellular)
   Genes: cce_1570 or cce_2598

31. ATP:deoxyadenosine 5'-phosphotransferase (MNXR1405_i), EC 2.7.1.74, 2.7.1.76
   H(+) + dAMP + ADP ⇌ ATP + 2'-deoxyadenosine  (intracellular)
   Genes: cce_1570 or cce_2598

32. dGTP:pyruvate 2-O-phosphotransferase (MNXR59293_i), EC 2.7.1.40
   pyruvate + dGTP(3-) ⇌ H(+) + dGDP + phosphoenolpyruvate  (intracellular)
   Genes: cce_0701 or cce_1604 or cce_3420 or cce_5177 or cce_0688

33. ATP:dGDP phosphotransferase (MNXR55762_i), EC 2.7.4.6
   H(+) + ATP + dGDP ⇌ dGTP(3-) + ADP  (intracellular)
   Genes: cce_0688 or cce_0701 or cce_1604 or cce_3420 or cce_5177

34. Deoxyguanosine 5'-triphosphate:DNA deoxynucleotidyltransferase (DNA-directed) (MNXR14583_i), EC 2.7.7.7
   diphosphate(3-) + DNA ⇌ dGTP(3-) + DNA  (intracellular)
   Genes: cce_1671 or cce_1864 or cce_2255 or cce_2531 or cce_4077 or cce_4382 or cce_4723 or cce_4831 or cce_4866 or cce_4945 or cce_4946

35. AMP:diphosphate phospho-D-ribosyltransferase (MNXR54984_i), EC 2.4.2.7, 2.4.2.8
   adenine + 5-phosphoribosyl diphosphate ⇌ diphosphate(3-) + AMP  (intracellular)
   Genes: cce_2298

36. ATP:sulfate adenylyltransferase (MNXR4764_i), EC 2.7.7.4
   H(+) + ATP + sulfate ⇌ diphosphate(3-) + adenosine 5'-phosphosulfate  (intracellular)
   Genes: cce_4658

37. APS:ATP adenylyltransferase (MNXR14853_i), EC 2.7.7.53
   P(1),P(4)-bis(5'-adenosyl) tetraphosphate(4-) + sulfate ⇌ adenosine 5'-phosphosulfate + ATP  (intracellular)
   Genes: cce_4376

38. ATP:adenylylsulfate 3'-phosphotransferase (MNXR513_i), EC 2.7.1.25
   H(+) + 3'-phosphoadenosine-5'-phosphosulfate + ADP ⇌ adenosine 5'-phosphosulfate + ATP  (intracellular)
   Genes: cce_3972 or cce_1619 or cce_4423

39. Inosine 5'-triphosphate pyrophosphohydrolase (MNXR3904_i), EC 3.6.1.-, 3.6.1.19, 3.6.1.8
   H2O + ITP(3-) ⇌ H(+) + diphosphate(3-) + IMP(2-)  (intracellular)
   Genes: cce_1776 or cce_3883

40. IMP:NAD+ oxidoreductase (MNXR3100_i), EC 1.1.1.205
   H(+) + NADH(2-) + 5'-xanthylate(2-) ⇌ IMP(2-) + H2O + NAD(+)  (intracellular)
   Genes: cce_3209

41. IMP 1,2-hydrolase (decyclizing) (MNXR3099_i), EC 2.1.2.3, 3.5.4.10
   IMP(2-) + H2O ⇌ 5-formamido-1-(5-phospho-D-ribosyl)imidazole-4-carboxamide(2-)  (intracellular)
   Genes: cce_4354

42. 10-Formyltetrahydrofolate:5'-phosphoribosyl-5-amino-4-imidazolecarboxamide formyltransferase (MNXR588_i), EC 2.1.2.3
   10-formyltetrahydrofolate(2-) + 5-amino-1-(5-phospho-D-ribosyl)imidazole-4-carboxamide(2-) ⇌ 5-formamido-1-(5-phospho-D-ribosyl)imidazole-4-carboxamide(2-) + (6S)-5,6,7,8-tetrahydrofolate  (intracellular)
   Genes: cce_4354 or cce_0426

43. 5-formaminoimidazole-4-carboxamide-1-beta-D-ribofuranosyl 5'-monophosphate synthetase (MNXR589_i), EC 6.3.4.-
   ATP + 5-amino-1-(5-phospho-D-ribosyl)imidazole-4-carboxamide(2-) + formate ⇌ 5-formamido-1-(5-phospho-D-ribosyl)imidazole-4-carboxamide(2-) + ADP + phosphate  (intracellular)
   Genes: cce_4354

44. 10-Formyltetrahydrofolate:5'-phosphoribosylglycinamide formyltransferase (MNXR2551_i), EC 2.1.2.2
   H(+) + N(2)-formyl-N(1)-(5-phospho-D-ribosyl)glycinamide(2-) + (6S)-5,6,7,8-tetrahydrofolate ⇌ 10-formyltetrahydrofolate(2-) + N(1)-(5-phospho-D-ribosyl)glycinamide(1-)  (intracellular)
   Genes: cce_0426 or cce_4354

45. 5-Phospho-D-ribosylamine:glycine ligase (ADP-forming) (MNXR4421_i), EC 6.3.4.13
   H(+) + N(1)-(5-phospho-D-ribosyl)glycinamide(1-) + ADP + phosphate ⇌ glycine + ATP + 5-phosphonato-D-ribosylaminium(1-)  (intracellular)
   Genes: cce_1084

46. hypoxanthine:NAD+ oxidoreductase (MNXR3054_i), EC 1.1.1.204, 1.17.1.4
   H2O + hypoxanthine + NAD(+) ⇌ H(+) + NADH(2-) + 9H-xanthine  (intracellular)
   Genes: cce_3508 or cce_3509 or cce_3510

47. xanthine:NAD+ oxidoreductase (MNXR5348_i), EC 1.1.1.204, 1.17.1.4
   H(+) + NADH(2-) + 7,9-dihydro-1H-purine-2,6,8(3H)-trione ⇌ 9H-xanthine + H2O + NAD(+)  (intracellular)
   Genes: cce_3508 or cce_3509 or cce_3510

48. Xanthosine ribohydrolase (MNXR56361_i), EC 3.2.2.1
   H2O + xanthosine ⇌ 9H-xanthine + beta-D-ribose  (intracellular)
   Genes: cce_3186

49. Adenosine ribohydrolase (MNXR56080_i), EC 3.2.2.1, 3.2.2.7, 3.2.2.8
   H2O + adenosine ⇌ adenine + beta-D-ribose  (intracellular)
   Genes: cce_3186

50. Inosine ribohydrolase (MNXR56144_i), EC 3.2.2.1, 3.2.2.2, 3.2.2.8
   H2O + inosine ⇌ hypoxanthine + beta-D-ribose  (intracellular)
   Genes: cce_3186

51. Guanosine ribohydrolase (MNXR56161_i), EC 3.2.2.1, 3.2.2.2, 3.2.2.8
   H2O + guanosine ⇌ guanine + beta-D-ribose  (intracellular)
   Genes: cce_3186

52. GMP:diphosphate 5-phospho-alpha-D-ribosyltransferase (MNXR55611_i), EC 2.4.2.22, 2.4.2.7, 2.4.2.8
   guanine + 5-phosphoribosyl diphosphate ⇌ diphosphate(3-) + GMP(3-)  (intracellular)
   Genes: cce_2298

53. Guanosine 5'-monophosphate phosphohydrolase (MNXR3882_i), EC 3.1.3.1, 3.1.3.2, 3.1.3.25, 3.1.3.31, 3.1.3.5, 3.1.3.6, 3.6.1.11
   guanosine + phosphate ⇌ GMP(3-) + H2O  (intracellular)
   Genes: cce_1570 or cce_2598

54. GTP diphosphohydrolase (diphosphate-forming) (MNXR3897_i), EC 3.5.4.25, 3.6.1.19, 3.6.1.55, 3.6.1.8, 3.6.1.9
   H2O + GTP ⇌ H(+) + diphosphate(3-) + GMP(3-)  (intracellular)
   Genes: cce_1776 or cce_3883

55. XTP pyrophosphohydrolase (MNXR3896_i), EC 3.6.1.-, 3.6.1.19
   H(+) + diphosphate(3-) + 5'-xanthylate(2-) ⇌ XTP(3-) + H2O  (intracellular)
   Genes: cce_1776 or cce_3883

56. 2'-Deoxyinosine-5'-triphosphate pyrophosphohydrolase (MNXR55792_i), EC 3.6.1.-, 3.6.1.19
   dITP + H2O ⇌ H(+) + diphosphate(3-) + dIMP  (intracellular)
   Genes: cce_1776 or cce_3883

57. GTP diphosphate-lyase (cyclizing; 3',5'-cyclic-GMP-forming) (MNXR2843_i), EC 4.6.1.1, 4.6.1.2
   diphosphate(3-) + 3',5'-cyclic GMP(1-) ⇌ GTP  (intracellular)
   Genes: cce_1934 or cce_2246

58. 1-(5'-Phosphoribosyl)-5-amino-4-imidazolecarboxamide:pyrophosphate phosphoribosyltransferase (MNXR54985_i), EC 2.4.2.7
   5-phosphoribosyl diphosphate + 5-amino-4-imidazolecarboxyamide ⇌ diphosphate(3-) + 5-amino-1-(5-phospho-D-ribosyl)imidazole-4-carboxamide(2-)  (intracellular)
   Genes: cce_2298

59. 1-(5'-Phosphoribosyl)-5-amino-4-(N-succinocarboxamide)-imidazole AMP-lyase (MNXR515_i), EC 4.3.2.2
   (2S)-2-[5-amino-1-(5-O-phosphonato-beta-D-ribosyl)imidazole-4-carboxamido]succinate ⇌ 5-amino-1-(5-phospho-D-ribosyl)imidazole-4-carboxamide(2-) + fumarate(2-)  (intracellular)
   Genes: cce_3816

60. Hypoxanthine:oxygen oxidoreductase (MNXR5351_i), EC 1.17.1.4, 1.17.3.2, 1.2.3.11
   H2O + hypoxanthine + dioxygen ⇌ 9H-xanthine + hydrogen peroxide  (intracellular)
   Genes: cce_3508 or cce_3509 or cce_3510

61. Xanthine:oxygen oxidoreductase (MNXR5352_i), EC 1.17.3.2
   hydrogen peroxide + 7,9-dihydro-1H-purine-2,6,8(3H)-trione ⇌ 9H-xanthine + H2O + dioxygen  (intracellular)
   Genes: cce_3508 or cce_3509 or cce_3510

62. Adenosine:phosphate alpha-D-ribosyltransferase (MNXR4522_i), EC 2.4.2.1, 2.4.2.28
   adenosine + phosphate ⇌ adenine + alpha-D-ribose 1-phosphate(2-)  (intracellular)
   Genes: cce_3186

63. D-Ribose 1,5-phosphomutase (MNXR55844_i), EC 5.4.2.2, 5.4.2.7
   alpha-D-ribose 1-phosphate(2-) ⇌ D-ribose 5-phosphate  (intracellular)
   Genes: cce_0606

64. ATP:D-ribose-5-phosphate diphosphotransferase (MNXR55861_i), EC 2.7.6.1
   H(+) + AMP + 5-phosphoribosyl diphosphate ⇌ ATP + D-ribose 5-phosphate  (intracellular)
   Genes: cce_0921

65. ADP-ribose ribophosphohydrolase (MNXR54983_i), EC 3.6.1.-, 3.6.1.13, 3.6.1.21, 3.6.1.53
   H2O + ADP-D-ribose ⇌ 2 H(+) + AMP + D-ribose 5-phosphate  (intracellular)
   Genes: cce_2592

66. ATP:GDP phosphotransferase (MNXR55757_i), EC 2.7.4.6, 2.7.4.8
   H(+) + GTP + ADP ⇌ ATP + GDP(2-)  (intracellular)
   Genes: cce_0688 or cce_0701 or cce_1604 or cce_3420 or cce_5177

67. Xanthosine 5'-phosphate phosphohydrolase (MNXR3872_i), EC 3.1.3.5
   H2O + 5'-xanthylate(2-) ⇌ xanthosine + phosphate  (intracellular)
   Genes: cce_1570 or cce_2598

68. 1-(5-Phosphoribosyl)-5-amino-4-carboxyimidazole:L-aspartate ligase (ADP-forming) (MNXR4425_i), EC 6.3.2.6
   H(+) + (2S)-2-[5-amino-1-(5-O-phosphonato-beta-D-ribosyl)imidazole-4-carboxamido]succinate + ADP + phosphate ⇌ ATP + L-aspartate(1-) + 5-amino-1-(5-phosphonato-D-ribosyl)imidazole-4-carboxylate  (intracellular)
   Genes: cce_2380

69. 5-carboxyamino-1-(5-phospho-D-ribosyl)imidazole carboxymutase (MNXR591_i), EC 5.4.99.18
   5-amino-1-(5-phosphonato-D-ribosyl)imidazole-4-carboxylate ⇌ 5-carboxylatoamino-1-(5-O-phosphonato-D-ribosyl)imidazole(3-)  (intracellular)
   Genes: cce_4638

70. ATP:ADP phosphatransferase (MNXR883_i), EC 2.4.2.12, 2.7.4.6, 3.6.4.10
   ATP + ADP ⇌ ATP + ADP  (intracellular)
   Genes: cce_0688 or cce_0701 or cce_1604 or cce_3420 or cce_5177

71. ATP:AMP phosphotransferase (MNXR479_i), EC 2.7.4.3
   AMP + ATP ⇌ 2 ADP  (intracellular)
   Genes: cce_4034

72. ATP:IDP phosphotransferase (MNXR55766_i), EC 2.7.4.6
   H(+) + ATP + IDP ⇌ ITP(3-) + ADP  (intracellular)
   Genes: cce_0688

73. guanosine 3'-diphosphate 5'-triphosphate 5'-phosphohydrolase (MNXR55609_i), EC 3.6.1.11, 3.6.1.40
   2 H(+) + guanosine 3',5'-bis(diphosphate) + phosphate ⇌ H(+) + guanosine 3'-diphosphate 5'-triphosphate + H2O  (intracellular)
   Genes: cce_0600

74. ATP:GTP 3'-diphosphotransferase (MNXR55610_i), EC 2.7.6.5
   H(+) + AMP + guanosine 3'-diphosphate 5'-triphosphate ⇌ ATP + GTP  (intracellular)
   Genes: cce_4391

75. ATP:dIDP phosphotransferase (MNXR55758_i), EC 2.7.4.6
   dIDP + ATP ⇌ dITP + ADP  (intracellular)
   Genes: cce_0688

76. ADP:ATP adenylyltransferase (MNXR886_i), EC 2.7.7.53
   H(+) + ATP + ADP ⇌ P(1),P(4)-bis(5'-adenosyl) tetraphosphate(4-) + phosphate  (intracellular)
   Genes: cce_4376

77. ATP:adenosine 5'-phosphotransferase (MNXR486_i), EC 2.7.1.20, 2.7.1.74
   H(+) + AMP + ADP ⇌ adenosine + ATP  (intracellular)
   Genes: cce_1570 or cce_2598

78. Adenosine 5'-monophosphate phosphohydrolase (MNXR3880_i), EC 3.1.3.1, 3.1.3.2, 3.1.3.31, 3.1.3.5, 3.1.3.6, 3.6.1.11, 3.6.1.5, 3.6.1.9
   adenosine + phosphate ⇌ AMP + H2O  (intracellular)
   Genes: cce_1570 or cce_2598